AGORA2 Yersinia enterocolitica subsp palearctica YE 150: Histidine metabolism
Organism: Yersinia enterocolitica subsp palearctica YE 150
21 reactions and 29 genes.

reaction | equation | compartment | EC | gene rule | PMID
ATPPRT: ATP phosphoribosyltransferase | ATP + 5-Phospho-alpha-D-ribose 1-diphosphate → Diphosphate + 1-(5-Phosphoribosyl)-ATP | cytosol | 2.4.2.17 | 1329366.3.1641_1.peg | -
PRATPP: phosphoribosyl-ATP pyrophosphatase | H2O + 1-(5-Phosphoribosyl)-ATP → H+ + Diphosphate + 1-(5-Phosphoribosyl)-AMP | cytosol | 3.6.1.31 | 1329366.3.1648_5_4.peg | -
PRAMPC: phosphoribosyl-AMP cyclohydrolase | H2O + 1-(5-Phosphoribosyl)-AMP → 1-(5-Phosphoribosyl)-5-[(5-phosphoribosylamino)methylideneamino]imidazole-4-carboxamide | cytosol | 3.5.4.19 | 1329366.3.1648_5_4.peg | -
PRMICI: 1-(5-phosphoribosyl)-5-[(5-phosphoribosylamino)methylideneamino)imidazole-4-carboxamide isomerase | 1-(5-Phosphoribosyl)-5-[(5-phosphoribosylamino)methylideneamino]imidazole-4-carboxamide ⇌ 5-[(5-phospho-1-deoxyribulos-1-ylamino)methylideneamino]-1-(5-phosphoribosyl)imidazole-4-carboxamide | cytosol | 5.3.1.16 | 1329366.3.1646_6.peg | -
IG3PS: Imidazole-glycerol-3-phosphate synthase | L-glutamine + 5-[(5-phospho-1-deoxyribulos-1-ylamino)methylideneamino]-1-(5-phosphoribosyl)imidazole-4-carboxamide → 5-Amino-1-(5-Phospho-D-ribosyl)imidazole-4-carboxamide + D-erythro-1-(Imidazol-4-yl)glycerol 3-phosphate + L-glutamate + H+ | cytosol | 2.4.2.- | 1329366.3.1645_7.peg | -
IGPDH: imidazoleglycerol-phosphate dehydratase | D-erythro-1-(Imidazol-4-yl)glycerol 3-phosphate → H2O + 3-(Imidazol-4-yl)-2-oxopropyl phosphate | cytosol | 4.2.1.19 | 1329366.3.1644_11_8.peg | -
HSTPTr: Histidinol-phosphate aminotransferase (EC 2.6.1.9) | 2-Oxoglutarate + L-Histidinol phosphate ⇌ L-glutamate + 3-(Imidazol-4-yl)-2-oxopropyl phosphate | cytosol | 2.6.1.9 | 1329366.3.1643_9.peg or 1329366.3.2239_9.peg | -
HISTP: histidinol-phosphatase | H2O + L-Histidinol phosphate → L-Histidinol + phosphate | cytosol | 3.1.3.15 | 1329366.3.1644_11_8.peg | -
HISTD: histidinol dehydrogenase | H2O + L-Histidinol + 2 NAD+ → 3 H+ + L-histidine + 2 NADH | cytosol | 1.1.1.23 | 1329366.3.1642_15.peg | -
HISD: Histidase | L-histidine → Ammonium + Urocanate | cytosol | 4.3.1.3 | WP_005158334.1 or WP_005165258.1 or YE150_RS11260 or YE150_RS06075 | -
URCN: Urocanase | H2O + Urocanate → 4-Imidazolone-5-propanoate | cytosol | 4.2.1.49 | WP_005165260.1 or YE150_RS06070 | -
IZPN: Imidazolonepropionase | 4-Imidazolone-5-propanoate + H2O → N-Formimidoyl-L-glutamate + H+ | cytosol | 3.5.2.7 | WP_005166440.1 or YE150_RS14550 | -
FGLU: formimidoylglutamase | N-Formimidoyl-L-glutamate + H2O + H+ → Formamide + L-glutamate | cytosol | 3.5.3.8 | YE150_RS03985 | -
NFLGLNH: N-Formimino-L-glutamate iminohydrolase | N-Formimidoyl-L-glutamate + H2O + H+ ⇌ N-Formyl-L-glutamate + Ammonium | cytosol | 3.5.3.8 | YE150_RS14560 | -
NFORGLUAHi: Nforglu[c] amidohydrolase irreversible | H2O + N-Formyl-L-glutamate → Formate + L-glutamate | cytosol | - | WP_005166438.1 or YE150_RS14545 | -
NFASPAH: N-Formyl-L-aspartate amidohydrolase | H2O + N-Formyl-L-aspartate ⇌ L-aspartate + Formate | cytosol | - | YE150_RS14955 | -
HISDC: Histidine Decarboxylase | H+ + L-histidine → CO2 + Histamine | cytosol | 4.1.1.22, 4.1.1.28 | WP_005163850.1 or YE150_RS07330 | -
HISTDOX: L-histidinol:NAD+ oxidoreductase | L-Histidinol + NAD+ ⇌ H+ + L-Histidinal + NADH | cytosol | - | (YE150_RS12655 or WP_005157762.1) or (YE150_RS12655 or WP_005157762.1) | -
HISTLOX: L-histidinal:NAD+ oxidoreductase | H2O + L-Histidinal + NAD+ → 2 H+ + L-histidine + NADH | cytosol | - | (WP_005157762.1 or YE150_RS12655) or (YE150_RS12655 or WP_005157762.1) | -
IMACTD: Imidazole Acetaldeyde Dehydrogenase | H2O + imidazole-4-acetaldehyde + NAD+ → 2 H+ + imidazol-4-ylacetate + NADH | cytosol | 1.2.1.3 | WP_005162909.1 or WP_005157703.1 | -
INHINDH: iad[c] amidohydrolase | H2O + Indole-3-acetamide → indole-3-acetate + Ammonium | cytosol | 3.5.1.4 | YE150_RS09915 or YE150_RS10280 | -